Arginine and proline metabolism in an organism or community that the file does not name
Subsystem of SR_RA_Cellulose (itsamit/BovineGut), a genome-scale metabolic model of an organism or community that the file does not name. It holds 39 reactions and 32 genes.
The model file names no subsystems; reactions are grouped by the subsystem or pathway that their identifiers have in BiGG, VMH, KEGG or MetaCyc, so a group may be only a fragment of its pathway.

reaction | equation | compartment | EC | gene rule | PMID
rxn00179_c0sr: ATP:L-glutamate 5-phosphotransferase | L-Glutamate + ATP ⇌ L-Glutamyl 5-phosphate + ADP | c0sr | 2.7.2.11 | fig|6666666.1104745.peg.1213 | -
rxn02373_c0sr: L glutamate 5 semialdehyde NADP plus 5 oxidoreductase phosphorylating | NADPH + H+ + L-Glutamyl 5-phosphate → NADP + Phosphate + L-Glutamate5-semialdehyde | c0sr | 1.2.1.41 | fig|6666666.1104745.peg.1214 | -
rxn02374_c0sr: L-glutamate 5-semialdehyde dehydratase (spontaneous) | L-Glutamate5-semialdehyde → 1-Pyrroline-5-carboxylate + H2O + H+ | c0sr | - | unknown gene | -
rxn00931_c0sr: L-Proline:NADP+ 5-oxidoreductase | NADP + L-Proline ⇌ NADPH + 2 H+ + 1-Pyrroline-5-carboxylate | c0sr | 1.5.1.2 | fig|6666666.1104745.peg.2742 | -
rxn00929_c0sr: L-Proline:NAD+ 5-oxidoreductase | NAD + L-Proline ⇌ NADH + 2 H+ + 1-Pyrroline-5-carboxylate | c0sr | 1.5.1.2 | fig|6666666.1104745.peg.2742 | -
rxn00467_c0sr: L-Ornithine:2-oxo-acid aminotransferase | L-Glutamate + L-Glutamate5-semialdehyde → 2-Oxoglutarate + Ornithine | c0sr | 2.6.1.13 | unknown gene | -
rxn01636_c0sr: N2-Acetyl-L-ornithine:L-glutamate N-acetyltransferase | N-Acetylornithine + L-Glutamate ⇌ Ornithine + N-Acetyl-L-glutamate | c0sr | 2.3.1.35 | fig|6666666.1104745.peg.2875 | -
rxn00470_c0sr: L ornithine carboxy lyase putrescine forming | Ornithine + H+ → Putrescine + CO2 | c0sr | 4.1.1.17 | fig|6666666.1104745.peg.2110 | -
rxn01019_c0sr: Carbamoyl-phosphate:L-ornithine carbamoyltransferase | Ornithine + Carbamoylphosphate → Phosphate + H+ + Citrulline | c0sr | 2.1.3.3 | fig|6666666.1104745.peg.2878 | -
rxn00192_c0sr: Acetyl-CoA:L-glutamate N-acetyltransferase | Acetyl-CoA + L-Glutamate → N-Acetyl-L-glutamate + CoA + H+ | c0sr | 2.3.1.1 | fig|6666666.1104745.peg.2875 | -
rxn02090_c0sr: Creatinine iminohydrolase | Creatinine + H2O + H+ ⇌ N-Methylhydantoin + NH3 | c0sr | 3.5.4.1, 3.5.4.21 | fig|6666666.1104745.peg.378 | -
rxn01635_c0sr: 1-Pyrroline-4-hydroxy-2-carboxylate aminohydrolase (decyclizing) | 2,5-Dioxopentanoate + NH3 → 1-Pyrroline-4-hydroxy-2-carboxylate + H2O + H+ | c0sr | 3.5.4.22 | fig|6666666.1104745.peg.380 | -
rxn05127_c0sr: gamma-glutamyl-gamma aminobutyric acid dehydrogenase | gamma-glutamyl-gamma-butyraldehyde + H2O + NADP → gamma-Glutamyl-GABA + NADPH + 2 H+ | c0sr | 1.2.1.- | fig|6666666.1104745.peg.569 | -
rxn02275_c0sr: 4-Guanidinobutanamide amidohydrolase | 4-Guanidinobutanamide + H2O → 4-Guanidinobutanoate + NH3 | c0sr | 3.5.1.4 | fig|6666666.1104745.peg.2684 | -
rxn00405_c0sr: L arginine carboxy lyase agmatine forming | L-Arginine + H+ → Agmatine + CO2 | c0sr | 4.1.1.19 | fig|6666666.1104745.peg.1553 or fig|6666666.1104745.peg.694 | -
rxn01029_c0sr: Agmatine iminohydrolase | H2O + Agmatine → N-Carbamoylputrescine + NH3 | c0sr | 3.5.3.12 | fig|6666666.1104745.peg.690 | -
rxn05012_c0sr: carbamoyl-phosphate:N2-acetyl-L-ornithine carbamoyltransferase | Carbamoylphosphate + N-Acetylornithine → N-Acetyl-L-citrulline + Phosphate + H+ | c0sr | 2.1.3.9 | fig|6666666.1104745.peg.1234 | -
rxn01851_c0sr: 4-aminobutanal:NAD+ 1-oxidoreductase | 4-Aminobutanal + H2O + NAD → NADH + 2 H+ + GABA | c0sr | 1.2.1.-, 1.2.1.19, 1.2.1.3 | fig|6666666.1104745.peg.569 | -
rxn05126_c0sr: rxn05126 | H2O + NAD + gamma-glutamyl-gamma-butyraldehyde → NADH + 2 H+ + gamma-Glutamyl-GABA | c0sr | 1.2.1.- | fig|6666666.1104745.peg.569 | -
rxn02465_c0sr: N acetyl L glutamate 5 semialdehyde NADP plus 5 oxidoreductase phosphrylating | n-acetylglutamyl-phosphate + NADPH + H+ → 2-Acetamido-5-oxopentanoate + NADP + Phosphate | c0sr | 1.2.1.38 | fig|6666666.1104745.peg.2874 | -
rxn00179_c0ra: ATP:L-glutamate 5-phosphotransferase | ATP + L-Glutamate ⇌ L-Glutamyl 5-phosphate + ADP | c0ra | 2.7.2.11 | fig|6666666.1104744.peg.3198 | -
rxn02373_c0ra: L glutamate 5 semialdehyde NADP plus 5 oxidoreductase phosphorylating | NADPH + H+ + L-Glutamyl 5-phosphate → NADP + Phosphate + L-Glutamate5-semialdehyde | c0ra | 1.2.1.41 | fig|6666666.1104744.peg.3194 | -
rxn02374_c0ra: L-glutamate 5-semialdehyde dehydratase (spontaneous) | L-Glutamate5-semialdehyde → 1-Pyrroline-5-carboxylate + H2O + H+ | c0ra | - | unknown gene | -
rxn00931_c0ra: L-Proline:NADP+ 5-oxidoreductase | NADP + L-Proline ⇌ NADPH + 2 H+ + 1-Pyrroline-5-carboxylate | c0ra | 1.5.1.2 | fig|6666666.1104744.peg.2684 | -
rxn00929_c0ra: L-Proline:NAD+ 5-oxidoreductase | NAD + L-Proline ⇌ NADH + 2 H+ + 1-Pyrroline-5-carboxylate | c0ra | 1.5.1.2 | fig|6666666.1104744.peg.2684 | -
rxn00467_c0ra: L-Ornithine:2-oxo-acid aminotransferase | L-Glutamate5-semialdehyde + L-Glutamate → 2-Oxoglutarate + Ornithine | c0ra | 2.6.1.13 | unknown gene | -
rxn01636_c0ra: N2-Acetyl-L-ornithine:L-glutamate N-acetyltransferase | N-Acetylornithine + L-Glutamate ⇌ Ornithine + N-Acetyl-L-glutamate | c0ra | 2.3.1.35 | fig|6666666.1104744.peg.2242 | -
rxn00470_c0ra: L ornithine carboxy lyase putrescine forming | Ornithine + H+ → Putrescine + CO2 | c0ra | 4.1.1.17 | fig|6666666.1104744.peg.1133 or fig|6666666.1104744.peg.4278 | -
rxn01461_c0ra: L Arginine 4 aminobutanoate amidinotransferase | GABA + L-Arginine ⇌ 4-Guanidinobutanoate + Ornithine | c0ra | 2.1.4.1 | fig|6666666.1104744.peg.1749 | -
rxn01019_c0ra: Carbamoyl-phosphate:L-ornithine carbamoyltransferase | Ornithine + Carbamoylphosphate → Phosphate + H+ + Citrulline | c0ra | 2.1.3.3 | fig|6666666.1104744.peg.2251 | -
rxn00192_c0ra: Acetyl-CoA:L-glutamate N-acetyltransferase | Acetyl-CoA + L-Glutamate → N-Acetyl-L-glutamate + CoA + H+ | c0ra | 2.3.1.1 | fig|6666666.1104744.peg.237 or fig|6666666.1104744.peg.2242 | -
rxn02090_c0ra: Creatinine iminohydrolase | Creatinine + H2O + H+ ⇌ N-Methylhydantoin + NH3 | c0ra | 3.5.4.1, 3.5.4.21 | fig|6666666.1104744.peg.1767 or fig|6666666.1104744.peg.1782 | -
rxn01635_c0ra: 1-Pyrroline-4-hydroxy-2-carboxylate aminohydrolase (decyclizing) | 2,5-Dioxopentanoate + NH3 → 1-Pyrroline-4-hydroxy-2-carboxylate + H2O + H+ | c0ra | 3.5.4.22 | fig|6666666.1104744.peg.1765 | -
rxn05127_c0ra: gamma-glutamyl-gamma aminobutyric acid dehydrogenase | gamma-glutamyl-gamma-butyraldehyde + H2O + NADP → gamma-Glutamyl-GABA + NADPH + 2 H+ | c0ra | 1.2.1.- | fig|6666666.1104744.peg.2404 | -
rxn00405_c0ra: L arginine carboxy lyase agmatine forming | L-Arginine + H+ → Agmatine + CO2 | c0ra | 4.1.1.19 | fig|6666666.1104744.peg.2994 or fig|6666666.1104744.peg.1341 | -
rxn00858_c0ra: Agmatine amidinohydrolase | H2O + Agmatine → Urea + Putrescine | c0ra | 3.5.3.11 | fig|6666666.1104744.peg.1349 | -
rxn01851_c0ra: 4-aminobutanal:NAD+ 1-oxidoreductase | 4-Aminobutanal + H2O + NAD → NADH + 2 H+ + GABA | c0ra | 1.2.1.-, 1.2.1.19, 1.2.1.3 | fig|6666666.1104744.peg.2404 | -
rxn05126_c0ra: rxn05126 | H2O + NAD + gamma-glutamyl-gamma-butyraldehyde → NADH + 2 H+ + gamma-Glutamyl-GABA | c0ra | 1.2.1.- | fig|6666666.1104744.peg.2404 | -
rxn02465_c0ra: N acetyl L glutamate 5 semialdehyde NADP plus 5 oxidoreductase phosphrylating | n-acetylglutamyl-phosphate + NADPH + H+ → 2-Acetamido-5-oxopentanoate + NADP + Phosphate | c0ra | 1.2.1.38 | fig|6666666.1104744.peg.2240 | -